Pathway: Histidine metabolism - Streptomyces sp. VB1
KEGG pathway stvb00340
Organism: Streptomyces sp. VB1 (Prokaryotes > Bacteria > Actinomycetota > Streptomyces)
Genes are placed on KEGG's reference pathway by orthology. The organism may not use every step.
Only part of this genome's gene assignments is listed here.
Class: Metabolism > Amino acid metabolism

## Histidine biosynthesis, PRPP => histidine (module M00026, complete in this genome)
(1) 5-Phospho-alpha-D-ribose 1-diphosphate <=> 1-(5-Phospho-D-ribosyl)-ATP. 1-(5-Phospho-D-ribosyl)-ATP + Diphosphate <=> ATP + 5-Phospho-alpha-D-ribose 1-diphosphate (R01071, EC 2.4.2.17). Catalysed by ATP phosphoribosyltransferase: hisG (OH133_33020).
(2) 1-(5-Phospho-D-ribosyl)-ATP => Phosphoribosyl-AMP. Reaction R04035.
(3) Phosphoribosyl-AMP => 5-(5-Phospho-D-ribosylaminoformimino)-1-(5-phosphoribosyl)-imidazole-4-carboxamide. Phosphoribosyl-AMP + H2O <=> 5-(5-Phospho-D-ribosylaminoformimino)-1-(5-phosphoribosyl)-imidazole-4-carboxamide (R04037, EC 3.5.4.19). Catalysed by phosphoribosyl-AMP cyclohydrolase: hisI (OH133_29290).
(4) 5-(5-Phospho-D-ribosylaminoformimino)-1-(5-phosphoribosyl)-imidazole-4-carboxamide => N-(5'-Phospho-D-1'-ribulosylformimino)-5-amino-1-(5''-phospho-D-ribosyl)-4-imidazolecarboxamide. Reaction R04640.
(5) N-(5'-Phospho-D-1'-ribulosylformimino)-5-amino-1-(5''-phospho-D-ribosyl)-4-imidazolecarboxamide => D-erythro-1-(Imidazol-4-yl)glycerol 3-phosphate. N-(5'-Phospho-D-1'-ribulosylformimino)-5-amino-1-(5''-phospho-D-ribosyl)-4-imidazolecarboxamide + L-Glutamine <=> D-erythro-1-(Imidazol-4-yl)glycerol 3-phosphate + 1-(5'-Phosphoribosyl)-5-amino-4-imidazolecarboxamide + L-Glutamate (R04558, EC 4.3.2.10). Catalysed by imidazole glycerol-phosphate synthase subunit HisF: hisF (OH133_29255); imidazole glycerol-phosphate synthase subunit HisH: hisH (OH133_29240).
(6) D-erythro-1-(Imidazol-4-yl)glycerol 3-phosphate => 3-(Imidazol-4-yl)-2-oxopropyl phosphate. Reaction R03457.
(7) 3-(Imidazol-4-yl)-2-oxopropyl phosphate <=> L-Histidinol phosphate. Reaction R03243.
(8) L-Histidinol phosphate => L-Histidinol. L-Histidinol phosphate + H2O <=> L-Histidinol + Orthophosphate (R03013, EC 3.1.3.15). Catalysed by histidinol-phosphatase: hisN (OH133_12275).
(9) L-Histidinol => L-Histidinal. L-Histidinol + NAD+ <=> L-Histidinal + NADH + H+ (R03012, EC 1.1.1.23). Catalysed by histidinol dehydrogenase: hisD (OH133_29220).
(10) L-Histidinal => L-Histidine. L-Histidinal + H2O + NAD+ <=> L-Histidine + NADH + H+ (R01163, EC 1.1.1.23). Catalysed by histidinol dehydrogenase: hisD.

## Ergothioneine biosynthesis, bacteria, histidine => ergothioneine (module M01062, partly present)
(1) L-Glutamate + L-Cysteine => gamma-L-Glutamyl-L-cysteine. ATP + L-Glutamate + L-Cysteine <=> ADP + Orthophosphate + gamma-L-Glutamyl-L-cysteine (R00894, EC 6.3.2.2). Catalysed by glutamate---cysteine ligase: egtA (OH133_02205).
(2) New starting compound: L-Histidine => Hercynine. L-Histidine + 3 S-Adenosyl-L-methionine + H+ <=> Hercynine + 3 S-Adenosyl-L-homocysteine (R01169, EC 2.1.1.44). Catalysed by L-histidine Nalpha-methyltransferase: egtD (OH133_02220).
(3) gamma-L-Glutamyl-L-cysteine + Hercynine => gamma-L-Glutamyl-S-(hercyn-2-yl)-L-cysteine S-oxide. Hercynine + gamma-L-Glutamyl-L-cysteine + Oxygen <=> gamma-L-Glutamyl-S-(hercyn-2-yl)-L-cysteine S-oxide + H2O (R11013, EC 1.14.99.50). Catalysed by gamma-glutamyl hercynylcysteine S-oxide synthase: egtB (OH133_02210).
(4) gamma-L-Glutamyl-S-(hercyn-2-yl)-L-cysteine S-oxide => S-(Hercyn-2-yl)-L-cysteine S-oxide. gamma-L-Glutamyl-S-(hercyn-2-yl)-L-cysteine S-oxide + H2O <=> S-(Hercyn-2-yl)-L-cysteine S-oxide + L-Glutamate (R11021, EC 3.5.1.118). Catalysed by gamma-glutamyl hercynylcysteine S-oxide hydrolase: egtC (OH133_02215).
(5) S-(Hercyn-2-yl)-L-cysteine S-oxide => Ergothioneine. Reaction R11023.

## Further reactions
Urocanate => 4-Imidazolone-5-propanoate. 4-Imidazolone-5-propanoate <=> Urocanate + H2O (R02914, EC 4.2.1.49). Catalysed by urocanate hydratase: OH133_23390.
4-Imidazolone-5-propanoate => N-Formimino-L-glutamate. 4-Imidazolone-5-propanoate + H2O <=> N-Formimino-L-glutamate (R02288, EC 3.5.2.7). Catalysed by imidazolonepropionase: hutI (OH133_23405).
Imidazole-4-acetaldehyde => Imidazole-4-acetate. Imidazole-4-acetaldehyde + NAD+ + H2O <=> Imidazole-4-acetate + NADH + H+ (R04065, EC 1.2.1.3). Catalysed by aldehyde dehydrogenase (NAD+): OH133_13860.

## Modules complete in this genome
Histidine biosynthesis, PRPP => histidine (M00026)
